EMBL GEMs Didymococcus colitermitum TAV2: Alanine and Aspartate Metabolism
Organism: Didymococcus colitermitum TAV2
3 reactions and 5 genes.
The model file names no subsystems; reactions are grouped by the subsystem or pathway that their identifiers have in BiGG, VMH, KEGG or MetaCyc, so a group may be only a fragment of its pathway.

- L-Alanine ⇌ D-Alanine in the cytosol. Alanine racemase (EC 5.1.1.1), encoded by WP_043584563.1.
- 2-Oxoglutarate + L-Alanine ⇌ L-Glutamate + Pyruvate in the cytosol. L-alanine transaminase (EC 2.6.1.2), encoded by WP_043582755.1 or WP_043589244.1.
- 2-Oxoglutarate + L-Aspartate ⇌ L-Glutamate + Oxaloacetate in the cytosol. Aspartate transaminase (EC 2.6.1.1), encoded by WP_043582755.1 or WP_043588006.1 or WP_052360957.1.